AGORA2 Actinomyces meyeri DSM 20733: genome-scale metabolic model of Actinomyces meyeri DSM 20733 (version 2.01)
AGORA2 reconstructs the metabolism of human-associated microbes: drafts from KBase/ModelSEED refined with the DEMETER pipeline (Heinken et al. 2023, PMID 36658342).

The model has 874 reactions, 832 metabolites and 464 genes. Metabolites by compartment: cytosol 726, extracellular space 106.

Subsystems (reactions, genes):
- Glycerophospholipid metabolism: 128, 17
- Exchange/demand reaction: 116, 100
- Transport, extracellular: 111, 56
- Fatty acid synthesis: 60, 6
- Cell wall biosynthesis: 48, 16
- Nucleotide interconversion: 47, 24
- Glycolysis/gluconeogenesis: 21, 18
- Pentose phosphate pathway: 21, 16
- Valine, leucine, and isoleucine metabolism: 19, 8
- Peptide metabolism: 18, 5
- Ubiquinone and other terpenoid-quinone biosynthesis: 18, 5
- Folate metabolism: 17, 8
- Terpenoid backbone biosynthesis: 15, 8
- Starch and sucrose metabolism: 14, 4
- Citric acid cycle: 13, 6
- Pyruvate metabolism: 12, 10
- Aminosugar metabolism: 12, 14
- Glycine, serine, alanine, and threonine metabolism: 12, 12
- NAD metabolism: 11, 10
- CoA synthesis: 10, 8
- Reactions with no subsystem: 10, 28
- Methionine and cysteine metabolism: 9, 8
- Pyrimidine catabolism: 9, 5
- Purine catabolism: 8, 8
- Arginine and proline metabolism: 8, 7
- Phenylalanine metabolism: 8, 9
- Fructose and mannose metabolism: 7, 8
- Heme synthesis: 7, 7
- Pentose and glucuronate interconversions: 6, 7
- Alanine and aspartate metabolism: 6, 5
- Vitamin B12 metabolism: 5, 0
- Lysine metabolism: 5, 4
- Vitamin B2 metabolism: 5, 6
- Vitamin B6 metabolism: 4, 5
- Nucleotide salvage pathway: 4, 5
- Galactose metabolism: 4, 7
- Glutamate metabolism: 4, 6
- Propanoate metabolism: 3, 8
- Purine synthesis: 3, 2
- Cholesterol metabolism: 3, 2
- Urea cycle: 3, 2
- Tyrosine metabolism: 3, 2
- Thiamine metabolism: 3, 2
- Butanoate metabolism: 2, 2
- Glutathione metabolism: 2, 5
- Nucleotide sugar metabolism: 2, 2
- tRNA Charging: 2, 2
- Pyrimidine synthesis: 2, 5
- ROS detoxification: 2, 2
- Beta-alanine metabolism: 1, 1
- Biotin metabolism: 1, 1
- Tetrahydrobiopterin metabolism: 1, 1
- Squalene and cholesterol synthesis: 1, 1
- Glyoxylate and dicarboxylate metabolism: 1, 1
- Oxidative phosphorylation: 1, 1
- Lipoate metabolism: 1, 1
- Plant polysaccharide degradation: 1, 1
- Lipopolysaccharide biosynthesis: 1, 1
- Others: 1, 1
- Sulfur metabolism: 1, 1
- Unassigned: 1, 1